Lysine metabolism in Escherichia coli KTE184
Subsystem of AGORA2 Escherichia coli KTE184, a genome-scale metabolic model of Escherichia coli KTE184, version 2.01. It holds 20 reactions and 22 genes.

1. Lysine biosynthesis AAA pathway 2/AcetylCoA to Lysine
   N2-Acetyl-L-aminoadipyl-delta-phosphate + NADPH -> N2-Acetyl-L-aminoadipate semialdehyde + NADP+ + phosphate  (cytosol)
   Genes: A13E_RS21675 or WP_000799956.1 or WP_001289165.1

2. N2-(D-1-carboxylethyl)-L-lysine:NADP+ oxidoreductase (L-lysine-forming)
   H2O + Lysopine + NADP+ <-> H+ + L-lysine + NADPH + Pyruvate  (cytosol)
   Genes: WP_001295331.1 or A13E_RS14805

3. Lysine 2,3-aminomutase (EC 5.4.3.2)
   L-lysine <-> (3S)-3,6-Diaminohexanoate  (cytosol)
   Genes: A13E_RS18065

4. lysine decarboxylase, EC 4.1.1.18
   H+ + L-lysine -> 1,5-Diaminopentane + CO2  (cytosol)
   Genes: (WP_001295380.1 or WP_000978647.1) or A13E_RS18140 or A13E_RS15950

5. Cadaverine aminotranferase
   1,5-Diaminopentane + 2-Oxoglutarate -> L-glutamate + H2O + H+ + Piperideine  (cytosol)

6. 5-aminopentanoate:2-oxoglutarate aminotransferase, EC 2.6.1.48
   5-Aminopentanoate + 2-Oxoglutarate <-> L-glutamate + 5-Oxopentanoate  (cytosol)

7. succinyldiaminopimelate transaminase, EC 2.6.1.17
   2-Oxoglutarate + N-Succinyl-LL-2,6-diaminoheptanedioate <-> L-glutamate + N-Succinyl-2-L-amino-6-oxoheptanedioate  (cytosol)
   Genes: 1181730.3.232_8.peg

8. glutarate-semialdehyde:NAD+ oxidoreductase, EC 1.2.1.20
   H2O + NAD+ + 5-Oxopentanoate <-> Glutarate + 2 H+ + NADH  (cytosol)

9. glutaryl-CoA synthetase, EC 6.2.1.6
   ATP + CoA + Glutarate -> ADP + glutaryl-CoA(5-) + phosphate  (cytosol)

10. Piperideine dehydrogenase, EC 1.5.1
   2 H2O + NAD+ + Piperideine -> 5-Aminopentanoate + H+ + NADH  (cytosol)

11. Lysine racemase
   L-lysine <-> D-lysine  (cytosol)
   Genes: A13E_RS19580 or A13E_RS04985

12. 4-hydroxy-tetrahydrodipicolinate synthase
   L-Aspartate 4-semialdehyde + Pyruvate <-> 4-hydroxy-tetrahydrodipicolinate + H2O + H+  (cytosol)
   Genes: 1181730.3.3977.peg

13. 4-hydroxy-tetrahydrodipicolinate reductase
   4-hydroxy-tetrahydrodipicolinate + H+ + NADH <-> H2O + NAD+ + 2,3,4,5-Tetrahydrodipicolinate  (cytosol)
   Genes: 1181730.3.1351.peg

14. tetrahydrodipicolinate succinylase, EC 2.3.1.117
   H2O + Succinyl-CoA + 2,3,4,5-Tetrahydrodipicolinate -> CoA + N-Succinyl-2-L-amino-6-oxoheptanedioate  (cytosol)
   Genes: 1181730.3.1489.peg

15. N-acetyl-L,L-diaminopimelate deacetylase, EC 3.5.1.47
   H2O + N6-Acetyl-LL-2,6-diaminoheptanedioate <-> LL-2,6-Diaminoheptanedioate + Acetate  (cytosol)
   Genes: 1181730.3.716_17.peg

16. diaminopimelate epimerase, EC 5.1.1.7
   LL-2,6-Diaminoheptanedioate <-> meso-2,6-Diaminoheptanedioate  (cytosol)
   Genes: WP_001160654.1 or A13E_RS19755

17. diaminopimelate decarboxylase, EC 4.1.1.20
   meso-2,6-Diaminoheptanedioate + H+ -> CO2 + L-lysine  (cytosol)
   Genes: 1181730.3.3638_21.peg

18. HMR 6975, EC 2.1.1.43
   S-Adenosyl-L-methionine + Peptidyl-L-lysine -> Protein N6-Methyl-L-Lysine + S-Adenosyl-L-homocysteine  (cytosol)
   Genes: A13E_RS05490

19. S-Adenosyl-L-Methionine:Cytochrome-C-L-Lysine N6-Methyltransferase, EC 2.1.1.43
   Protein N6-Methyl-L-Lysine + S-Adenosyl-L-methionine -> Protein N6,N6-dimethyl-L-lysine + S-Adenosyl-L-homocysteine  (cytosol)
   Genes: A13E_RS05490

20. succinyl-diaminopimelate desuccinylase, EC 3.5.1.18
   H2O + N-Succinyl-LL-2,6-diaminoheptanedioate -> LL-2,6-Diaminoheptanedioate + Succinate  (cytosol)
   Genes: 1181730.3.3968.peg

Genes: 1181730.3.1351.peg, 1181730.3.3977.peg, A13E_RS21675, WP_000799956.1, WP_001289165.1, WP_001295331.1, A13E_RS14805, 1181730.3.716_17.peg, 1181730.3.3638_21.peg, WP_001160654.1, A13E_RS19755, A13E_RS05490, A13E_RS18065, WP_001295380.1, WP_000978647.1, A13E_RS18140, A13E_RS15950, A13E_RS19580, A13E_RS04985, 1181730.3.3968.peg, 1181730.3.232_8.peg, 1181730.3.1489.peg